Lactobacillus fabifermentans DSM 21115 (Tjmoutinho/Lactobacillus): Transport
Organism: Lactiplantibacillus fabifermentans DSM 21115
101 reactions and 98 genes.
The model file names no subsystems; reactions are grouped by the subsystem or pathway that their identifiers have in BiGG, VMH, KEGG or MetaCyc, so a group may be only a fragment of its pathway.

1. hydrogenase (ubiquinone-8: 2 protons), EC 1.18.99.1
   2 H+ [cytosol] + H2 [cytosol] + Ubiquinone-8 [cytosol] → 2 H+ [extracellular] + Ubiquinol-8 [cytosol]
   Genes: 1578_._21_._peg_._574

2. L-methionine R-oxide transport via ABC system
   H2O [cytosol] + ATP [cytosol] + L-methionine R-oxide [extracellular] → ADP [cytosol] + Phosphate [cytosol] + H+ [cytosol] + L-methionine R-oxide [cytosol]
   Genes: (1578_._21_._peg_._1872 or 1578_._21_._peg_._923) and (1578_._21_._peg_._1873 or 1578_._21_._peg_._922)

3. Lead (Pb+2) ABC transporter
   H2O [cytosol] + ATP [cytosol] + Pb [cytosol] → ADP [cytosol] + Phosphate [cytosol] + H+ [cytosol] + Pb [extracellular]
   Genes: 1578_._21_._peg_._1550 or 1578_._21_._peg_._2222 or 1578_._21_._peg_._745

4. glycine transport in/out via proton symport, EC 2.A.3.1.-
   Glycine [extracellular] + H+ [extracellular] ⇌ Glycine [cytosol] + H+ [cytosol]
   Genes: 1578_._21_._peg_._2320 or 1578_._21_._peg_._787

5. oligopeptide-transporting ATPase, EC 3.6.3.23, 3.A.1.5.-
   H2O [cytosol] + ATP [cytosol] + L-alanylglycine [extracellular] → ADP [cytosol] + Phosphate [cytosol] + H+ [cytosol] + L-alanylglycine [cytosol]
   Genes: 1578_._21_._peg_._2556 or 1578_._21_._peg_._2558 or 1578_._21_._peg_._2557 or (1578_._21_._peg_._1772 or 1578_._21_._peg_._1773 or 1578_._21_._peg_._2416 or 1578_._21_._peg_._2560 or 1578_._21_._peg_._2618)

6. Dipeptide transport via ABC system (ala-thr), EC 3.A.1.5.-
   H2O [cytosol] + ATP [cytosol] + ala-L-Thr-L [extracellular] → ADP [cytosol] + Phosphate [cytosol] + H+ [cytosol] + ala-L-Thr-L [cytosol]
   Genes: 1578_._21_._peg_._2556 or 1578_._21_._peg_._2558 or 1578_._21_._peg_._2557 or (1578_._21_._peg_._1772 or 1578_._21_._peg_._1773 or 1578_._21_._peg_._2416 or 1578_._21_._peg_._2560 or 1578_._21_._peg_._2618)

7. Dipeptide transport via ABC system (ala-glu), EC 3.A.1.5.-
   H2O [cytosol] + ATP [cytosol] + ala-L-glu-L [extracellular] → ADP [cytosol] + Phosphate [cytosol] + H+ [cytosol] + ala-L-glu-L [cytosol]
   Genes: 1578_._21_._peg_._2556 or 1578_._21_._peg_._2558 or 1578_._21_._peg_._2557 or (1578_._21_._peg_._1772 or 1578_._21_._peg_._1773 or 1578_._21_._peg_._2416 or 1578_._21_._peg_._2560 or 1578_._21_._peg_._2618)

8. salicin transport via PEP:Pyr PTS
   Phosphoenolpyruvate [cytosol] + Salicin [extracellular] ⇌ Pyruvate [cytosol] + Salicin-6P [cytosol]
   Genes: (1578_._21_._peg_._111 or 1578_._21_._peg_._2238 or 1578_._21_._peg_._2943 or 1578_._21_._peg_._2946 or 1578_._21_._peg_._422 or 1578_._21_._peg_._849) and (1578_._21_._peg_._111 or 1578_._21_._peg_._2238 or 1578_._21_._peg_._2943 or 1578_._21_._peg_._2946 or 1578_._21_._peg_._422 or 1578_._21_._peg_._849) and (1578_._21_._peg_._111 or 1578_._21_._peg_._2238 or 1578_._21_._peg_._2943 or 1578_._21_._peg_._2946 or 1578_._21_._peg_._422 or 1578_._21_._peg_._849) and 1578_._21_._peg_._1558

9. D-glucosamine transport via PEP:Pyr PTS
   Phosphoenolpyruvate [cytosol] + GLUM [extracellular] ⇌ Pyruvate [cytosol] + D-Glucosamine phosphate [cytosol]
   Genes: 1578_._21_._peg_._1558

10. D-fructose transport via PEP:Pyr PTS
   Phosphoenolpyruvate [cytosol] + D-Fructose [extracellular] ⇌ Pyruvate [cytosol] + D-fructose-1-phosphate [cytosol]
   Genes: (1578_._21_._peg_._1107 or 1578_._21_._peg_._740) and (1578_._21_._peg_._1107 or 1578_._21_._peg_._740) and (1578_._21_._peg_._1107 or 1578_._21_._peg_._740) and 1578_._21_._peg_._1558

11. mannitol transport via PEP:Pyr PTS
   Phosphoenolpyruvate [cytosol] + D-Mannitol [extracellular] ⇌ Pyruvate [cytosol] + D-mannitol-1-phosphate [cytosol]
   Genes: 1578_._21_._peg_._1173 and 1578_._21_._peg_._1175 and 1578_._21_._peg_._1175 and 1578_._21_._peg_._1558

12. maltose transport via PEP:Pyr PTS
   Phosphoenolpyruvate [cytosol] + Maltose [extracellular] ⇌ Pyruvate [cytosol] + maltose-6-phosphate [cytosol]
   Genes: 1578_._21_._peg_._1558 and 1578_._21_._peg_._2972 and 1578_._21_._peg_._2972

13. sucrose transport via PEP:Pyr PTS
   Phosphoenolpyruvate [cytosol] + Sucrose [extracellular] ⇌ Pyruvate [cytosol] + 6-Phosphosucrose [cytosol]
   Genes: 1578_._21_._peg_._1403 and 1578_._21_._peg_._1403 and 1578_._21_._peg_._1558

14. Galactitol transport via PEP:Pyr PTS
   Phosphoenolpyruvate [cytosol] + Dulcose [extracellular] ⇌ Pyruvate [cytosol] + Galactitol 1-phosphate [cytosol]
   Genes: 1578_._21_._peg_._1558

15. N-Acetyl-D-glucosamine transport via PEP:Pyr PTS
   Phosphoenolpyruvate [cytosol] + N-Acetyl-D-glucosamine [extracellular] ⇌ Pyruvate [cytosol] + N-Acetyl-D-glucosamine 6-phosphate [cytosol]
   Genes: 1578_._21_._peg_._1232 and 1578_._21_._peg_._1232 and 1578_._21_._peg_._1558

16. arbutin transport via PEP:Pyr PTS
   Phosphoenolpyruvate [cytosol] + Ursin [extracellular] ⇌ Pyruvate [cytosol] + Arbutin-6P [cytosol]
   Genes: (1578_._21_._peg_._111 or 1578_._21_._peg_._2238 or 1578_._21_._peg_._2943 or 1578_._21_._peg_._2946 or 1578_._21_._peg_._422 or 1578_._21_._peg_._849) and (1578_._21_._peg_._111 or 1578_._21_._peg_._2238 or 1578_._21_._peg_._2943 or 1578_._21_._peg_._2946 or 1578_._21_._peg_._422 or 1578_._21_._peg_._849) and (1578_._21_._peg_._111 or 1578_._21_._peg_._2238 or 1578_._21_._peg_._2943 or 1578_._21_._peg_._2946 or 1578_._21_._peg_._422 or 1578_._21_._peg_._849) and 1578_._21_._peg_._1558

17. D-sorbitol transport via PEP:Pyr PTS
   Phosphoenolpyruvate [cytosol] + Sorbitol [extracellular] ⇌ Pyruvate [cytosol] + Sorbitol 6-phosphate [cytosol]
   Genes: 1578_._21_._peg_._1558

18. D-mannose transport via PEP:Pyr PTS
   Phosphoenolpyruvate [cytosol] + D-Mannose [extracellular] ⇌ Pyruvate [cytosol] + D-mannose-6-phosphate [cytosol]
   Genes: 1578_._21_._peg_._2511 or ((1578_._21_._peg_._2509 or 1578_._21_._peg_._2514 or 1578_._21_._peg_._2515) and (1578_._21_._peg_._2509 or 1578_._21_._peg_._2514 or 1578_._21_._peg_._2515) and 1578_._21_._peg_._1558 and 1578_._21_._peg_._2510)

19. D-glucose transport via PEP:Pyr PTS
   D-Glucose [extracellular] + Phosphoenolpyruvate [cytosol] ⇌ Pyruvate [cytosol] + D-glucose-6-phosphate [cytosol]
   Genes: 1578_._21_._peg_._1558 or (1578_._21_._peg_._2972 and 1578_._21_._peg_._2972)

20. trehalose transport via PEP:Pyr PTS
   Phosphoenolpyruvate [cytosol] + TRHL [extracellular] ⇌ Pyruvate [cytosol] + Trehalose 6-phosphate [cytosol]
   Genes: (1578_._21_._peg_._1007 or 1578_._21_._peg_._1417 or 1578_._21_._peg_._269) and (1578_._21_._peg_._1007 or 1578_._21_._peg_._1417 or 1578_._21_._peg_._269) and 1578_._21_._peg_._1558

21. cellobiose transport via PEP:Pyr PTS
   Phosphoenolpyruvate [cytosol] + CELB [extracellular] ⇌ Pyruvate [cytosol] + cellobiose 6-phoshate [cytosol]
   Genes: ((1578_._21_._peg_._2363 or 1578_._21_._peg_._2384 or 1578_._21_._peg_._2465 or 1578_._21_._peg_._2533 or 1578_._21_._peg_._2988 or 1578_._21_._peg_._3005 or 1578_._21_._peg_._357 or 1578_._21_._peg_._430 or 1578_._21_._peg_._455 or 1578_._21_._peg_._603 or 1578_._21_._peg_._84) and 1578_._21_._peg_._1986) or (1578_._21_._peg_._1985 or 1578_._21_._peg_._2385)

22. Cadmium-translocating P-type ATPase, EC 3.6.3.3, 3.6.3.46, 3.A.3.-.-
   H2O [cytosol] + ATP [cytosol] + Cd2+ [cytosol] → ADP [cytosol] + Phosphate [cytosol] + H+ [cytosol] + Cd2+ [extracellular]
   Genes: 1578_._21_._peg_._1550 or 1578_._21_._peg_._2222 or 1578_._21_._peg_._745

23. ATP phosphohydrolase (glycerol-3-phosphate-importing), EC 3.6.3.20, 7.6.2.j
   H2O [cytosol] + ATP [cytosol] + Glycerol-3-phosphate [extracellular] → ADP [cytosol] + Phosphate [cytosol] + H+ [cytosol] + Glycerol-3-phosphate [cytosol]
   Genes: 1578_._21_._peg_._2177 or 1578_._21_._peg_._2179 or 1578_._21_._peg_._2178

24. H2Ot5
   H2O [cytosol] → H2O [extracellular]

25. Na+/glutamate symport
   L-Glutamate [extracellular] + Na+ [extracellular] ⇌ L-Glutamate [cytosol] + Na+ [cytosol]
   Genes: 1578_._21_._peg_._1307

26. L-arabinose transport via proton symport
   H+ [extracellular] + L-Arabinose [extracellular] ⇌ H+ [cytosol] + L-Arabinose [cytosol]
   Genes: 1578_._21_._peg_._2441

27. oligopeptide-transporting ATPase, EC 3.6.3.23, 3.A.1.5.-
   H2O [cytosol] + ATP [cytosol] + Cys-Gly [extracellular] → ADP [cytosol] + Phosphate [cytosol] + H+ [cytosol] + Cys-Gly [cytosol]
   Genes: 1578_._21_._peg_._2556 or 1578_._21_._peg_._2558 or 1578_._21_._peg_._2557 or (1578_._21_._peg_._1772 or 1578_._21_._peg_._1773 or 1578_._21_._peg_._2416 or 1578_._21_._peg_._2560 or 1578_._21_._peg_._2618)

28. Ammonia transport via diffusion
   NH3 [extracellular] ⇌ NH3 [cytosol]
   Genes: 1578_._21_._peg_._2155

29. oligopeptide-transporting ATPase, EC 3.6.3.23, 3.A.1.5.-
   H2O [cytosol] + ATP [cytosol] + Gly-Met [extracellular] → ADP [cytosol] + Phosphate [cytosol] + H+ [cytosol] + Gly-Met [cytosol]
   Genes: 1578_._21_._peg_._2556 or 1578_._21_._peg_._2558 or 1578_._21_._peg_._2557 or (1578_._21_._peg_._1772 or 1578_._21_._peg_._1773 or 1578_._21_._peg_._2416 or 1578_._21_._peg_._2560 or 1578_._21_._peg_._2618)

30. phosphate-transporting ATPase, EC 3.6.3.27, 3.A.1.7.-, 7.3.2.1
   H2O [cytosol] + ATP [cytosol] + Phosphate [extracellular] ⇌ ADP [cytosol] + 2 Phosphate [cytosol] + H+ [cytosol]
   Genes: (1578_._21_._peg_._1936 or 1578_._21_._peg_._1947) and (1578_._21_._peg_._1950 or 1578_._21_._peg_._1951) and 1578_._21_._peg_._1948 and 1578_._21_._peg_._1949

31. nonpolar-amino-acid-transporting ATPase, EC 3.6.3.22
   H2O [cytosol] + ATP [cytosol] + L-Methionine [extracellular] → ADP [cytosol] + Phosphate [cytosol] + L-Methionine [cytosol] + H+ [cytosol]
   Genes: (1578_._21_._peg_._1872 or 1578_._21_._peg_._923) and (1578_._21_._peg_._1873 or 1578_._21_._peg_._922)

32. cytochrome oxidase bo3 (ubiquinol-8: 2.5 protons)
   0.5 O2 [cytosol] + 2.5 H+ [cytosol] + Ubiquinol-8 [cytosol] → H2O [cytosol] + 2.5 H+ [extracellular] + Ubiquinone-8 [cytosol]
   Genes: 1578_._21_._peg_._574 and 1578_._21_._peg_._575

33. Choline ABC transport
   H2O [cytosol] + ATP [cytosol] + Choline sulfate [extracellular] → ADP [cytosol] + Phosphate [cytosol] + H+ [cytosol] + Choline sulfate [cytosol]
   Genes: 1578_._21_._peg_._2102

34. zinc transport via ABC system, EC 3.A.1.15.-, 7.2.2.s
   H2O [cytosol] + ATP [cytosol] + Zn2+ [extracellular] → ADP [cytosol] + Phosphate [cytosol] + Zn2+ [cytosol] + H+ [cytosol]
   Genes: 1578_._21_._peg_._404

35. choline transport via ABC system
   H2O [cytosol] + ATP [cytosol] + Choline [extracellular] → ADP [cytosol] + Phosphate [cytosol] + H+ [cytosol] + Choline [cytosol]
   Genes: 1578_._21_._peg_._2102

36. oligopeptide-transporting ATPase, EC 3.6.3.23, 3.A.1.5.-
   H2O [cytosol] + ATP [cytosol] + ala-L-asp-L [extracellular] → ADP [cytosol] + Phosphate [cytosol] + H+ [cytosol] + ala-L-asp-L [cytosol]
   Genes: 1578_._21_._peg_._2556 or 1578_._21_._peg_._2558 or 1578_._21_._peg_._2557 or (1578_._21_._peg_._1772 or 1578_._21_._peg_._1773 or 1578_._21_._peg_._2416 or 1578_._21_._peg_._2560 or 1578_._21_._peg_._2618)

37. Gly-Phe ABC transporters, EC 3.A.1.5.-
   H2O [cytosol] + ATP [cytosol] + Gly-Phe [extracellular] → ADP [cytosol] + Phosphate [cytosol] + H+ [cytosol] + Gly-Phe [cytosol]
   Genes: 1578_._21_._peg_._2556 or 1578_._21_._peg_._2558 or 1578_._21_._peg_._2557 or (1578_._21_._peg_._1772 or 1578_._21_._peg_._1773 or 1578_._21_._peg_._2416 or 1578_._21_._peg_._2560 or 1578_._21_._peg_._2618)

38. D-serine transport via proton symport, EC 2.A.3.1.-
   H+ [extracellular] + D-Serine [extracellular] ⇌ H+ [cytosol] + D-Serine [cytosol]
   Genes: 1578_._21_._peg_._2320 or 1578_._21_._peg_._787

39. SERt2, EC 2.A.42.-.-
   L-Serine [extracellular] + H+ [extracellular] ⇌ L-Serine [cytosol] + H+ [cytosol]
   Genes: 1578_._21_._peg_._2320 or 1578_._21_._peg_._787

40. D-xylose transport in via proton symport
   H+ [extracellular] + Xylose [extracellular] ⇌ H+ [cytosol] + Xylose [cytosol]
   Genes: 1578_._21_._peg_._2441 or 1578_._21_._peg_._120

41. D-methionine transport via ABC system, EC 7.4.2.j
   H2O [cytosol] + ATP [cytosol] + D-Methionine [extracellular] → ADP [cytosol] + Phosphate [cytosol] + H+ [cytosol] + D-Methionine [cytosol]
   Genes: (1578_._21_._peg_._1872 or 1578_._21_._peg_._923) and (1578_._21_._peg_._1873 or 1578_._21_._peg_._922)

42. Butyro-betaine ABC transport
   H2O [cytosol] + ATP [cytosol] + Butyro-betaine [extracellular] → ADP [cytosol] + Phosphate [cytosol] + H+ [cytosol] + Butyro-betaine [cytosol]
   Genes: 1578_._21_._peg_._448 and 1578_._21_._peg_._449 and 1578_._21_._peg_._449

43. Gly-Cys ABC transporters, EC 3.A.1.5.-
   H2O [cytosol] + ATP [cytosol] + Gly-Cys [extracellular] → ADP [cytosol] + Phosphate [cytosol] + H+ [cytosol] + Gly-Cys [cytosol]
   Genes: 1578_._21_._peg_._2556 or 1578_._21_._peg_._2558 or 1578_._21_._peg_._2557 or (1578_._21_._peg_._1772 or 1578_._21_._peg_._1773 or 1578_._21_._peg_._2416 or 1578_._21_._peg_._2560 or 1578_._21_._peg_._2618)

44. Xanthine ion-coupled transport, EC 2.A.40.-.-
   H+ [extracellular] + XAN [extracellular] ⇌ H+ [cytosol] + XAN [cytosol]
   Genes: 1578_._21_._peg_._23

45. oligopeptide-transporting ATPase, EC 3.6.3.23, 3.A.1.5.-
   H2O [cytosol] + ATP [cytosol] + Gly-Gln [extracellular] → ADP [cytosol] + Phosphate [cytosol] + H+ [cytosol] + Gly-Gln [cytosol]
   Genes: 1578_._21_._peg_._2556 or 1578_._21_._peg_._2558 or 1578_._21_._peg_._2557 or (1578_._21_._peg_._1772 or 1578_._21_._peg_._1773 or 1578_._21_._peg_._2416 or 1578_._21_._peg_._2560 or 1578_._21_._peg_._2618)

46. allantoin transport in via proton symport
   H+ [extracellular] + Allantoin [extracellular] ⇌ H+ [cytosol] + Allantoin [cytosol]
   Genes: 1578_._21_._peg_._2234

47. riboflavin transport in via proton symport
   H+ [extracellular] + Riboflavin [extracellular] ⇌ H+ [cytosol] + Riboflavin [cytosol]
   Genes: 1578_._21_._peg_._1650

48. D-alanine transport via proton symport, EC 2.A.3.1.-
   H+ [extracellular] + D-Alanine [extracellular] ⇌ H+ [cytosol] + D-Alanine [cytosol]
   Genes: (1578_._21_._peg_._2320 or 1578_._21_._peg_._787) or (1578_._21_._peg_._2320 or 1578_._21_._peg_._787)

49. D-galactose transport in via proton symport
   H+ [extracellular] + Galactose [extracellular] ⇌ H+ [cytosol] + Galactose [cytosol]
   Genes: 1578_._21_._peg_._2441

50. cytosine transport in via proton symport
   H+ [extracellular] + Cytosine [extracellular] ⇌ H+ [cytosol] + Cytosine [cytosol]
   Genes: 1578_._21_._peg_._2234

51. Thiamine transporter
   H+ [extracellular] + Thiamin [extracellular] ⇌ H+ [cytosol] + Thiamin [cytosol]
   Genes: 1578_._21_._peg_._2234

52. L-lactate reversible transport via proton symport
   H+ [extracellular] + L-Lactate [extracellular] ⇌ H+ [cytosol] + L-Lactate [cytosol]
   Genes: 1578_._21_._peg_._2322

53. L-lysine reversible transport via proton symport
   L-Lysine [extracellular] + H+ [extracellular] ⇌ L-Lysine [cytosol] + H+ [cytosol]
   Genes: 1578_._21_._peg_._931

54. Glycine betaine transport via ABC system, EC 3.A.1.12.-
   H2O [cytosol] + ATP [cytosol] + BET [extracellular] → ADP [cytosol] + Phosphate [cytosol] + H+ [cytosol] + BET [cytosol]
   Genes: (1578_._21_._peg_._448 and 1578_._21_._peg_._449 and 1578_._21_._peg_._449) or 1578_._21_._peg_._448

55. Gly-Try ABC transporters, EC 3.A.1.5.-
   H2O [cytosol] + ATP [cytosol] + Gly-Tyr [extracellular] → ADP [cytosol] + Phosphate [cytosol] + H+ [cytosol] + Gly-Tyr [cytosol]
   Genes: 1578_._21_._peg_._2556 or 1578_._21_._peg_._2558 or 1578_._21_._peg_._2557 or (1578_._21_._peg_._1772 or 1578_._21_._peg_._1773 or 1578_._21_._peg_._2416 or 1578_._21_._peg_._2560 or 1578_._21_._peg_._2618)

56. ATP phosphohydrolase (ferric-ion-transporting), EC 3.6.3.30, 7.2.2.e
   H2O [cytosol] + ATP [cytosol] + fe3 [extracellular] → ADP [cytosol] + Phosphate [cytosol] + H+ [cytosol] + fe3 [cytosol]

57. Proton sodium antiport
   H+ [cytosol] + Na+ [extracellular] ⇌ H+ [extracellular] + Na+ [cytosol]
   Genes: 1578_._21_._peg_._438 or (1578_._21_._peg_._1251 or 1578_._21_._peg_._1328 or 1578_._21_._peg_._487) or (1578_._21_._peg_._1251 or 1578_._21_._peg_._1328 or 1578_._21_._peg_._487)

58. manganese transport in via proton symport, EC 2.A.55.-.-
   Mn2+ [extracellular] + H+ [extracellular] → Mn2+ [cytosol] + H+ [cytosol]
   Genes: 1578_._21_._peg_._1411 or 1578_._21_._peg_._1908 or 1578_._21_._peg_._329 or 1578_._21_._peg_._738 or 1578_._21_._peg_._762

59. cobalt transport in/out via permease (no H+)
   Co2+ [cytosol] ⇌ Co2+ [extracellular]
   Genes: 1578_._21_._peg_._1511

60. arsenobetaine transport in via ABC system
   H2O [cytosol] + ATP [cytosol] + ARSENOBETAINE [extracellular] → ADP [cytosol] + Phosphate [cytosol] + H+ [cytosol] + ARSENOBETAINE [cytosol]
   Genes: 1578_._21_._peg_._448 and 1578_._21_._peg_._449 and 1578_._21_._peg_._449

61. L-methionine S-oxide transport via ABC system
   H2O [cytosol] + ATP [cytosol] + L-Methionine S-oxide [extracellular] → ADP [cytosol] + Phosphate [cytosol] + H+ [cytosol] + L-Methionine S-oxide [cytosol]
   Genes: (1578_._21_._peg_._1872 or 1578_._21_._peg_._923) and (1578_._21_._peg_._1873 or 1578_._21_._peg_._922)

62. Mercury (Hg+2) ABC transporter
   H2O [cytosol] + ATP [cytosol] + Hg2+ [cytosol] → ADP [cytosol] + Phosphate [cytosol] + H+ [cytosol] + Hg2+ [extracellular]
   Genes: 1578_._21_._peg_._1550 or 1578_._21_._peg_._2222 or 1578_._21_._peg_._745

63. oligopeptide-transporting ATPase, EC 3.6.3.23, 3.A.1.5.-
   H2O [cytosol] + ATP [cytosol] + Ala-Leu [extracellular] → ADP [cytosol] + Phosphate [cytosol] + H+ [cytosol] + Ala-Leu [cytosol]
   Genes: 1578_._21_._peg_._2556 or 1578_._21_._peg_._2558 or 1578_._21_._peg_._2557 or (1578_._21_._peg_._1772 or 1578_._21_._peg_._1773 or 1578_._21_._peg_._2416 or 1578_._21_._peg_._2560 or 1578_._21_._peg_._2618)

64. oligopeptide-transporting ATPase, EC 3.6.3.23
   H2O [cytosol] + ATP [cytosol] + gly-asp-L [extracellular] → ADP [cytosol] + Phosphate [cytosol] + H+ [cytosol] + gly-asp-L [cytosol]
   Genes: 1578_._21_._peg_._2556 or 1578_._21_._peg_._2558 or 1578_._21_._peg_._2557 or (1578_._21_._peg_._1772 or 1578_._21_._peg_._1773 or 1578_._21_._peg_._2416 or 1578_._21_._peg_._2560 or 1578_._21_._peg_._2618)

65. cytochrome oxidase bd (menaquinol-8: 2 protons)
   0.5 O2 [cytosol] + 2 H+ [cytosol] + Menaquinol 8 [cytosol] → H2O [cytosol] + 2 H+ [extracellular] + Menaquinone 8 [cytosol]
   Genes: 1578_._21_._peg_._574 or 1578_._21_._peg_._575

66. monosaccharide-transporting ATPase, EC 3.6.3.17
   H2O [cytosol] + ATP [cytosol] + D-Ribose [extracellular] → ADP [cytosol] + Phosphate [cytosol] + H+ [cytosol] + D-Ribose [cytosol]
   Genes: 1578_._21_._peg_._557

67. Hypoxanthine ion-coupled transport
   H+ [extracellular] + HYXN [extracellular] ⇌ H+ [cytosol] + HYXN [cytosol]
   Genes: 1578_._21_._peg_._2346 or 1578_._21_._peg_._24

68. Crotono-betaine ABC transport
   H2O [cytosol] + ATP [cytosol] + crotonobetaine [extracellular] → ADP [cytosol] + Phosphate [cytosol] + H+ [cytosol] + crotonobetaine [cytosol]
   Genes: 1578_._21_._peg_._448 and 1578_._21_._peg_._449 and 1578_._21_._peg_._449

69. Dipeptide transport via ABC system (gly-pro-L), EC 3.A.1.5.-
   H2O [cytosol] + ATP [cytosol] + gly-pro-L [extracellular] → ADP [cytosol] + Phosphate [cytosol] + H+ [cytosol] + gly-pro-L [cytosol]
   Genes: 1578_._21_._peg_._2556 or 1578_._21_._peg_._2558 or 1578_._21_._peg_._2557 or (1578_._21_._peg_._1772 or 1578_._21_._peg_._1773 or 1578_._21_._peg_._2416 or 1578_._21_._peg_._2560 or 1578_._21_._peg_._2618)

70. Gly-Leu ABC transporters, EC 3.A.1.5.-
   H2O [cytosol] + ATP [cytosol] + Gly-Leu [extracellular] → ADP [cytosol] + Phosphate [cytosol] + H+ [cytosol] + Gly-Leu [cytosol]
   Genes: 1578_._21_._peg_._2556 or 1578_._21_._peg_._2558 or 1578_._21_._peg_._2557 or (1578_._21_._peg_._1772 or 1578_._21_._peg_._1773 or 1578_._21_._peg_._2416 or 1578_._21_._peg_._2560 or 1578_._21_._peg_._2618)

71. ABC-type manganese permease complex, EC 3.6.3.35, 3.A.1.15.-, 7.2.2.c
   H2O [cytosol] + ATP [cytosol] + Mn2+ [extracellular] → ADP [cytosol] + Phosphate [cytosol] + Mn2+ [cytosol] + H+ [cytosol]
   Genes: 1578_._21_._peg_._562 and 1578_._21_._peg_._563 and 1578_._21_._peg_._564

72. O2 transport via diffusion
   O2 [extracellular] ⇌ O2 [cytosol]

73. Dipeptide transport via ABC system (gly-glu)
   H2O [cytosol] + ATP [cytosol] + gly-glu-L [extracellular] → ADP [cytosol] + Phosphate [cytosol] + H+ [cytosol] + gly-glu-L [cytosol]
   Genes: 1578_._21_._peg_._2556 or 1578_._21_._peg_._2558 or 1578_._21_._peg_._2557 or (1578_._21_._peg_._1772 or 1578_._21_._peg_._1773 or 1578_._21_._peg_._2416 or 1578_._21_._peg_._2560 or 1578_._21_._peg_._2618)

74. oligopeptide-transporting ATPase, EC 3.6.3.23, 3.A.1.5.-
   H2O [cytosol] + ATP [cytosol] + Ala-Gln [extracellular] → ADP [cytosol] + Phosphate [cytosol] + H+ [cytosol] + Ala-Gln [cytosol]
   Genes: 1578_._21_._peg_._2556 or 1578_._21_._peg_._2558 or 1578_._21_._peg_._2557 or (1578_._21_._peg_._1772 or 1578_._21_._peg_._1773 or 1578_._21_._peg_._2416 or 1578_._21_._peg_._2560 or 1578_._21_._peg_._2618)

75. Uracil permease, EC 2.A.40.-.-
   H+ [extracellular] + Uracil [extracellular] ⇌ H+ [cytosol] + Uracil [cytosol]
   Genes: 1578_._21_._peg_._2234 or 1578_._21_._peg_._1711

76. ATP phosphohydrolase (polar-amino-acid-importing), EC 3.6.3.21, 7.4.2.1
   H2O [cytosol] + ATP [cytosol] + L-Glutamine [extracellular] → ADP [cytosol] + Phosphate [cytosol] + L-Glutamine [cytosol] + H+ [cytosol]
   Genes: 1578_._21_._peg_._2655

77. Dipeptide transport via ABC system (met-ala), EC 3.A.1.5.-
   H2O [cytosol] + ATP [cytosol] + met-L-ala-L [extracellular] → ADP [cytosol] + Phosphate [cytosol] + H+ [cytosol] + met-L-ala-L [cytosol]
   Genes: 1578_._21_._peg_._2556 or 1578_._21_._peg_._2558 or 1578_._21_._peg_._2557 or (1578_._21_._peg_._1772 or 1578_._21_._peg_._1773 or 1578_._21_._peg_._2416 or 1578_._21_._peg_._2560 or 1578_._21_._peg_._2618)

78. Dipeptide transport via ABC system (gly-asn), EC 3.A.1.5.-
   H2O [cytosol] + ATP [cytosol] + gly-asn-L [extracellular] → ADP [cytosol] + Phosphate [cytosol] + H+ [cytosol] + gly-asn-L [cytosol]
   Genes: 1578_._21_._peg_._2556 or 1578_._21_._peg_._2558 or 1578_._21_._peg_._2557 or (1578_._21_._peg_._1772 or 1578_._21_._peg_._1773 or 1578_._21_._peg_._2416 or 1578_._21_._peg_._2560 or 1578_._21_._peg_._2618)

79. Potassium uptake, EC 1.A.1.-.-
   K+ [extracellular] ⇌ K+ [cytosol]
   Genes: 1578_._21_._peg_._1614

80. oligopeptide-transporting ATPase, EC 3.6.3.23, 3.A.1.5.-
   H2O [cytosol] + ATP [cytosol] + Ala-His [extracellular] → ADP [cytosol] + Phosphate [cytosol] + H+ [cytosol] + Ala-His [cytosol]
   Genes: 1578_._21_._peg_._2556 or 1578_._21_._peg_._2558 or 1578_._21_._peg_._2557 or (1578_._21_._peg_._1772 or 1578_._21_._peg_._1773 or 1578_._21_._peg_._2416 or 1578_._21_._peg_._2560 or 1578_._21_._peg_._2618)

81. thiamine transport via ABC system, EC 7.6.2.p
   H2O [cytosol] + ATP [cytosol] + Thiamin [extracellular] → ADP [cytosol] + Phosphate [cytosol] + H+ [cytosol] + Thiamin [cytosol]
   Genes: 1578_._21_._peg_._1190 and 1578_._21_._peg_._1191

82. CO2 transporter via diffusion
   CO2 [extracellular] ⇌ CO2 [cytosol]

83. NADH dehydrogenase (demethylmenaquinone-8 & 2.8 protons), EC 1.6.5.3
   NAD [cytosol] + 2.8 H+ [extracellular] + 2-Demethylmenaquinol 8 [cytosol] → NADH [cytosol] + 3.8 H+ [cytosol] + 2-Demethylmenaquinone 8 [cytosol]

84. nonpolar-amino-acid-transporting ATPase, EC 3.6.3.22
   H2O [cytosol] + ATP [cytosol] + L-Valine [extracellular] → ADP [cytosol] + Phosphate [cytosol] + H+ [cytosol] + L-Valine [cytosol]

85. Pantothenate sodium symporter
   PAN [extracellular] + Na+ [extracellular] → PAN [cytosol] + Na+ [cytosol]

86. Heme transport via ABC system
   H2O [cytosol] + ATP [cytosol] + Heme [extracellular] → ADP [cytosol] + Phosphate [cytosol] + Heme [cytosol] + H+ [cytosol]

87. sulfate transport in via proton symport, EC 2.A.53.-.-
   Sulfate [extracellular] + H+ [extracellular] → Sulfate [cytosol] + H+ [cytosol]

88. spermidine transport via ABC system, EC 3.6.3.31
   H2O [cytosol] + ATP [cytosol] + Spermidine [extracellular] → ADP [cytosol] + Phosphate [cytosol] + H+ [cytosol] + Spermidine [cytosol]

89. Menaquinone transport
   Menaquinone 7 [extracellular] → Menaquinone 7 [cytosol]

90. folate transport via proton simport
   H+ [extracellular] + Folate [extracellular] → H+ [cytosol] + Folate [cytosol]

91. nonpolar-amino-acid-transporting ATPase, EC 3.6.3.22
   H2O [cytosol] + ATP [cytosol] + L-Isoleucine [extracellular] → ADP [cytosol] + Phosphate [cytosol] + H+ [cytosol] + L-Isoleucine [cytosol]

92. calcium transport in/out via proton antiporter, EC 2.A.19.-.-
   Ca2+ [extracellular] + H+ [cytosol] → Ca2+ [cytosol] + H+ [extracellular]

93. NMN permease
   Nicotinamide ribonucleotide [extracellular] → Nicotinamide ribonucleotide [cytosol]

94. ATP-dependent permease AUS1
   Lanosterol [extracellular] → Lanosterol [cytosol]

95. L-tryptophan transport in via proton symport, EC 2.A.3.1.-
   L-Tryptophan [extracellular] + H+ [extracellular] → L-Tryptophan [cytosol] + H+ [cytosol]

96. chlorideion transport out via diffusion
   Cl- [extracellular] → Cl- [cytosol]

97. Octadecanoate transport via proton symport
   H+ [extracellular] + ocdca [extracellular] → H+ [cytosol] + ocdca [cytosol]

98. Copper transport via ABC system
   H2O [cytosol] + ATP [cytosol] + Cu2+ [extracellular] → ADP [cytosol] + Phosphate [cytosol] + Cu2+ [cytosol] + H+ [cytosol]
   Genes: 1578_._21_._peg_._1550 or 1578_._21_._peg_._2222 or 1578_._21_._peg_._745

99. Copper-transporting ATPase, EC 3.6.3.-, 3.6.3.4, 3.A.3.-.-
   H2O [cytosol] + ATP [cytosol] + Cu2+ [cytosol] → ADP [cytosol] + Phosphate [cytosol] + Cu2+ [extracellular] + H+ [cytosol]
   Genes: 1578_._21_._peg_._1550 or 1578_._21_._peg_._2222 or 1578_._21_._peg_._745

100. Mg2+-importing ATPase, EC 3.6.3.2, 7.2.2.m
   H2O [cytosol] + ATP [cytosol] + Mg [extracellular] → ADP [cytosol] + Phosphate [cytosol] + H+ [cytosol] + Mg [cytosol]

101. magnesium transport in/out via permease (no H+), EC 1.A.35.-.-
   Mg [cytosol] ⇌ Mg [extracellular]
   Genes: 1578_._21_._peg_._1511